Tetrahydrobiopterin metabolism in Escherichia coli MS 78 1
Subsystem of AGORA2 Escherichia coli MS 78 1, a genome-scale metabolic model of Escherichia coli MS 78 1, version 2.01. It holds 3 reactions and 2 genes.

reaction | equation | compartment | EC | gene rule | PMID
DHPR: 6, 7-Dihydropteridine Reductase | 6,7-dihydrobiopterin + H+ + NADH => NAD+ + 5,6,7,8-tetrahydrobiopterin | cytosol | 1.5.1.34 | HMPREF9535_RS05810 | -
GTPCI: GTP Cyclohydrolase I | GTP + H2O => 7,8-dihydroneopterin 3-triphosphate(4-) + Formate + H+ | cytosol | 3.5.4.16 | 749532.3.3433_1.peg | -
r0398: NADPH:6, 7-Dihydropteridine Oxidoreductase Ec:1.5.1.34 | 6,7-dihydrobiopterin + H+ + NADPH => NADP+ + 5,6,7,8-tetrahydrobiopterin | cytosol | - | HMPREF9535_RS05810 | -

Genes: HMPREF9535_RS05810, 749532.3.3433_1.peg